One subsystem of Path2Models BMID000000141310, a genome-scale metabolic model of Propionibacterium acnes (strain KPA171202 / DSM 16379): 1 reaction and 1 gene.
The model assigns no subsystems; reactions are grouped by the KEGG pathway of their KEGG reaction, so a group may be only a fragment of its pathway. Arrows are two-way because the pipeline did not curate directions.

1. GDPmannose:dolichyl-phosphate O-beta-D-mannosyltransferase, EC 2.4.1.83
   H(+) + GDP-alpha-D-mannose + Dolichyl phosphate ⇌ Dolichyl phosphate D-mannose + GDP(2-)  (intracellular)
   Genes: PPA1222

Subsystem: N-Glycan biosynthesis